Pathway: Glycine, serine and threonine metabolism - Ectopseudomonas mendocina NK-01
KEGG pathway pmk00260
Organism: Ectopseudomonas mendocina NK-01 (Prokaryotes > Bacteria > other Gammaproteobacteria > Ectopseudomonas)
Derived from the reference map by orthology, which does not show that the pathway is active here.
Class: Metabolism > Amino acid metabolism

Betaine degradation, bacteria, betaine => pyruvate (module M00975, complete in this genome)
1) Betaine => N,N-Dimethylglycine. Betaine + NADH + H+ + Oxygen <=> N,N-Dimethylglycine + NAD+ + Formaldehyde + H2O (R13016, EC 1.14.13.251). Catalysed by glycine betaine monooxygenase A: MDS_4456; glycine betaine monooxygenase B: MDS_4455.
2) N,N-Dimethylglycine => Sarcosine. N,N-Dimethylglycine + 2 Oxidized ferredoxin + H2O <=> Sarcosine + Formaldehyde + 2 Reduced ferredoxin + 2 H+ (R13028, EC 1.5.7.3). Catalysed by N,N-dimethylglycine/sarcosine dehydrogenase: MDS_0532; N,N-dimethylglycine/sarcosine dehydrogenase ferredoxin subunit: MDS_0531; N,N-dimethylglycine/sarcosine catabolism electron transfer flavoprotein subunit alpha: MDS_0530; N,N-dimethylglycine/sarcosine catabolism electron transfer flavoprotein subunit beta: MDS_0529.
3) Sarcosine => Glycine. Sarcosine + H2O + Oxygen <=> Glycine + Formaldehyde + Hydrogen peroxide (R00610, EC 1.5.3.1). Catalysed by sarcosine oxidase: MDS_2848; sarcosine oxidase, subunit alpha: MDS_4448; sarcosine oxidase, subunit beta: MDS_4450; sarcosine oxidase, subunit delta: MDS_4449; sarcosine oxidase, subunit gamma: MDS_4447. Alternatively: Sarcosine + Tetrahydrofolate + Oxygen <=> Glycine + 5,10-Methylenetetrahydrofolate + Hydrogen peroxide (R12967, EC 1.5.3.24). Catalysed by sarcosine oxidase, subunit alpha: MDS_4448; sarcosine oxidase, subunit beta: MDS_4450; sarcosine oxidase, subunit delta: MDS_4449; sarcosine oxidase, subunit gamma: MDS_4447. Alternatively: Sarcosine + 2 Oxidized ferredoxin + H2O <=> Glycine + Formaldehyde + 2 Reduced ferredoxin + 2 H+ (R13029, EC 1.5.7.3). Catalysed by N,N-dimethylglycine/sarcosine dehydrogenase: MDS_0532; N,N-dimethylglycine/sarcosine dehydrogenase ferredoxin subunit: MDS_0531; N,N-dimethylglycine/sarcosine catabolism electron transfer flavoprotein subunit alpha: MDS_0530; N,N-dimethylglycine/sarcosine catabolism electron transfer flavoprotein subunit beta: MDS_0529.
4) Glycine <=> L-Serine. 5,10-Methylenetetrahydrofolate + Glycine + H2O <=> Tetrahydrofolate + L-Serine (R00945, EC 2.1.2.1). Catalysed by glycine hydroxymethyltransferase: MDS_1559, MDS_1373, MDS_4451, MDS_0862, MDS_0871.
5) L-Serine => Pyruvate. L-Serine <=> Pyruvate + Ammonia (R00220, EC 4.3.1.17, 4.3.1.19). Catalysed by L-serine dehydratase: MDS_4878; threonine dehydratase: MDS_1565, MDS_0054, MDS_4066, MDS_4553.

Threonine biosynthesis, aspartate => homoserine => threonine (module M00018, complete in this genome)
1) L-Aspartate => 4-Phospho-L-aspartate. ATP + L-Aspartate <=> ADP + 4-Phospho-L-aspartate (R00480, EC 2.7.2.4). Catalysed by aspartate kinase: MDS_1756.
2) 4-Phospho-L-aspartate => L-Aspartate 4-semialdehyde. L-Aspartate 4-semialdehyde + Orthophosphate + NADP+ <=> 4-Phospho-L-aspartate + NADPH + H+ (R02291, EC 1.2.1.11). Catalysed by aspartate-semialdehyde dehydrogenase: MDS_1998.
3) L-Aspartate 4-semialdehyde <=> L-Homoserine. L-Homoserine + NAD+ <=> L-Aspartate 4-semialdehyde + NADH + H+ (R01773, EC 1.1.1.3). Catalysed by homoserine dehydrogenase: MDS_3715. Alternatively: L-Homoserine + NADP+ <=> L-Aspartate 4-semialdehyde + NADPH + H+ (R01775, EC 1.1.1.3). Catalysed by homoserine dehydrogenase: MDS_3715.
4) L-Homoserine => O-Phospho-L-homoserine. ATP + L-Homoserine <=> ADP + O-Phospho-L-homoserine (R01771, EC 2.7.1.39). Catalysed by phosphoserine / homoserine phosphotransferase: MDS_2653; homoserine kinase type II: MDS_0168.
5) O-Phospho-L-homoserine => L-Threonine. O-Phospho-L-homoserine + H2O <=> L-Threonine + Orthophosphate (R01466, EC 4.2.3.1). Catalysed by threonine synthase: MDS_3714.

Ectoine degradation, ectoine => aspartate (module M00919, complete in this genome)
1) Ectoine => N(alpha)-Acetyl-L-2,4-diaminobutyrate. Ectoine + H2O <=> N(alpha)-Acetyl-L-2,4-diaminobutyrate (R09800, EC 3.5.4.44). Catalysed by ectoine hydrolase: MDS_0056.
2) N(alpha)-Acetyl-L-2,4-diaminobutyrate => L-2,4-Diaminobutanoate. N(alpha)-Acetyl-L-2,4-diaminobutyrate + H2O <=> L-2,4-Diaminobutanoate + Acetate (R09801, EC 3.5.1.125). Catalysed by N2-acetyl-L-2,4-diaminobutanoate deacetylase: MDS_0057.
3) L-2,4-Diaminobutanoate => L-Aspartate 4-semialdehyde. L-Glutamate + L-Aspartate 4-semialdehyde <=> 2-Oxoglutarate + L-2,4-Diaminobutanoate (R06977, EC 2.6.1.76). Catalysed by diaminobutyrate-2-oxoglutarate transaminase: MDS_1793; L-2,4-diaminobutyrate transaminase: MDS_0068.
4) L-Aspartate 4-semialdehyde => L-Aspartate. L-Aspartate 4-semialdehyde + NAD+ + H2O <=> L-Aspartate + NADH + H+ (R09805, EC 1.2.1.-). Catalysed by aspartate-semialdehyde dehydrogenase: MDS_0067.

Serine biosynthesis, glycerate-3P => serine (module M00020, complete in this genome)
1) 3-Phospho-D-glycerate <=> 3-Phosphonooxypyruvate. 3-Phospho-D-glycerate + NAD+ <=> 3-Phosphonooxypyruvate + NADH + H+ (R01513, EC 1.1.1.95). Catalysed by D-3-phosphoglycerate dehydrogenase / 2-oxoglutarate reductase: MDS_1207, MDS_2824, MDS_4564.
2) 3-Phosphonooxypyruvate <=> O-Phospho-L-serine. O-Phospho-L-serine + 2-Oxoglutarate <=> 3-Phosphonooxypyruvate + L-Glutamate (R04173, EC 2.6.1.52). Catalysed by phosphoserine aminotransferase: MDS_1955.
3) O-Phospho-L-serine => L-Serine. O-Phospho-L-serine + H2O <=> L-Serine + Orthophosphate (R00582, EC 3.1.3.3). Catalysed by phosphoserine phosphatase: MDS_0692; phosphoserine / homoserine phosphotransferase: MDS_2653.

Betaine biosynthesis, choline => betaine (module M00555, complete in this genome)
1) Choline => Betaine aldehyde. Choline + Acceptor <=> Betaine aldehyde + Reduced acceptor (R01025, EC 1.1.99.1). Catalysed by choline dehydrogenase: MDS_0516.
2) Betaine aldehyde => Betaine. Betaine aldehyde + NAD+ + H2O <=> Betaine + NADH + 2 H+ (R02565, EC 1.2.1.8). Catalysed by betaine-aldehyde dehydrogenase: MDS_0518. Alternatively: Betaine aldehyde + NADP+ + H2O <=> Betaine + NADPH + 2 H+ (R02566, EC 1.2.1.8). Catalysed by betaine-aldehyde dehydrogenase: MDS_0518.

Glycine cleavage system (module M00621, complete in this genome)
1) Glycine + Lipoylprotein <=> [Protein]-S8-aminomethyldihydrolipoyllysine + CO2 (R03425, EC 1.4.4.2). Catalysed by glycine cleavage system P protein (glycine dehydrogenase): MDS_1374.
2) [Protein]-S8-aminomethyldihydrolipoyllysine + Tetrahydrofolate <=> Dihydrolipoylprotein + 5,10-Methylenetetrahydrofolate + Ammonia (R04125, EC 2.1.2.10). Catalysed by glycine cleavage system T protein (aminomethyltransferase): MDS_0390, MDS_1372.
3) Dihydrolipoylprotein => Lipoylprotein. Dihydrolipoylprotein + NAD+ <=> Lipoylprotein + NADH + H+ (R03815, EC 1.8.1.4). Catalysed by dihydrolipoyl dehydrogenase: MDS_1155, MDS_2262.
4) From the substrate of step 2: Glycine + Tetrahydrofolate => Ammonia + 5,10-Methylenetetrahydrofolate. Glycine + Tetrahydrofolate + NAD+ <=> 5,10-Methylenetetrahydrofolate + Ammonia + CO2 + NADH + H+ (R01221, EC 1.4.1.27). Catalysed by glycine cleavage system P protein (glycine dehydrogenase): MDS_1374; dihydrolipoyl dehydrogenase: MDS_1155, MDS_2262; glycine cleavage system T protein (aminomethyltransferase): MDS_0390, MDS_1372; glycine cleavage system H protein: MDS_0391, MDS_1375.

Further reactions
- 5-Hydroxyectoine <=> (2S,3S)-2-Acetamido-3-hydroxy-4-aminobutyrate. 5-Hydroxyectoine + H2O <=> (2S,3S)-2-Acetamido-3-hydroxy-4-aminobutyrate (R13638, EC 3.5.4.44). Catalysed by ectoine hydrolase: MDS_0056.
- (2S,3S)-2-Acetamido-3-hydroxy-4-aminobutyrate => 4-Amino-L-allothreonine. (2S,3S)-2-Acetamido-3-hydroxy-4-aminobutyrate + H2O <=> 4-Amino-L-allothreonine + Acetate (R13639, EC 3.5.1.125). Catalysed by N2-acetyl-L-2,4-diaminobutanoate deacetylase: MDS_0057.
- L-Threonine <=> Glycine. L-Threonine <=> Glycine + Acetaldehyde (R00751, EC 4.1.2.48). Catalysed by threonine aldolase: MDS_1754, MDS_4453.
- Glycine => 5-Aminolevulinate. Succinyl-CoA + Glycine <=> 5-Aminolevulinate + CoA + CO2 (R00830, EC 2.3.1.37). Catalysed by 5-aminolevulinate synthase: MDS_2891.
- Glycine <=> L-Allothreonine. L-Allothreonine <=> Glycine + Acetaldehyde (R06171, EC 4.1.2.48). Catalysed by threonine aldolase: MDS_1754, MDS_4453.
- L-Threonine => 2-Oxobutanoate. L-Threonine <=> 2-Oxobutanoate + Ammonia (R00996, EC 4.3.1.19). Catalysed by threonine dehydratase: MDS_1565, MDS_0054, MDS_4066, MDS_4553.
- D-Serine <=> Pyruvate. D-Serine <=> Pyruvate + Ammonia (R00221, EC 4.3.1.18). Catalysed by D-serine dehydratase: MDS_3558.
- L-Serine => Phosphatidylserine. CDP-diacylglycerol + L-Serine <=> CMP + Phosphatidylserine (R01800, EC 2.7.8.8). Catalysed by CDP-diacylglycerol---serine O-phosphatidyltransferase: MDS_3866.
- L-Serine => L-Tryptophan. L-Serine + Indoleglycerol phosphate <=> L-Tryptophan + D-Glyceraldehyde 3-phosphate + H2O (R02722, EC 4.2.1.20). Catalysed by tryptophan synthase alpha chain: MDS_0092; tryptophan synthase beta chain: MDS_0093.
- D-Glycerate <=> Hydroxypyruvate. D-Glycerate + NAD+ <=> Hydroxypyruvate + NADH + H+ (R01388, EC 1.1.1.29). Catalysed by glycerate dehydrogenase: MDS_3965.
- D-Glycerate => 2-Phospho-D-glycerate. D-Glycerate + ATP <=> 2-Phospho-D-glycerate + ADP (R08572, EC 2.7.1.165). Catalysed by glycerate 2-kinase: MDS_1496; glycerate 2-kinase: MDS_1904.
- 2-Phospho-D-glycerate <=> 3-Phospho-D-glycerate (R01518, EC 5.4.2.12). Catalysed by 2,3-bisphosphoglycerate-independent phosphoglycerate mutase: MDS_4578.

Modules complete in this genome
- Serine biosynthesis, glycerate-3P => serine (M00020)
- Threonine biosynthesis, aspartate => homoserine => threonine (M00018)
- Betaine biosynthesis, choline => betaine (M00555)
- Glycine cleavage system (M00621)
- Betaine degradation, bacteria, betaine => pyruvate (M00975)
- Ectoine degradation, ectoine => aspartate (M00919)
